Path2Models BMID000000140571: Reactions with no subsystem (part 7 of 7)
Organism: Runella slithyformis (strain ATCC 29530 / DSM 19594 / LMG 11500 / NCIMB 11436 / LSU 4)
860 reactions and 732 genes.

739. MNXR20312_i
   a protein with oxidized disulfide bonds ⇌ a protein with reduced sulfide groups  (intracellular)
   Genes: MetaCyc_GHKZ_4127_MONOMER or MetaCyc_GHKZ_4510_MONOMER

740. MNXR37391_i, EC 2.7.8.13
   ditrans,octacis-undecaprenyl phosphate + UDP-N-acetylmuramoyl-L-alanyl-γ-D-glutamyl-L-lysyl-D-alanine ⇌ N-acetylmuramoyl-L-alanyl-γ-D-glutamyl-L-lysyl- D-alanyl-diphosphoundecaprenol + UMP(2-)  (intracellular)
   Genes: MetaCyc_GHKZ_1786_MONOMER

741. MNXR36198_i, EC 2.7.8.13
   UDP-N-acetylmuramoyl-L-alanyl-gamma-D-glutamyl-L-lysyl-D-alanyl-D-alanine(3-) + ditrans,octacis-undecaprenyl phosphate ⇌ undecaprenyldiphosphonato-N-acetylmuramoyl-L-alanyl-D-gamma-glutamyl-L-lysyl-D-alanyl-D-alanine + UMP(2-)  (intracellular)
   Genes: MetaCyc_GHKZ_1786_MONOMER

742. MNXR62269_i, EC 2.7.8.-
   UDP-N-acetylmuramoyl-L-alanyl-D-glutamyl-6-carboxy-L-lysyl-D-alanyl-D-alanine + trans,octacis-decaprenyl phosphate ⇌ N-acetylmuramoyl-pentapeptide-diphospho-decaprenol + UMP(2-)  (intracellular)
   Genes: MetaCyc_GHKZ_1786_MONOMER

743. MNXR62270_i, EC 2.4.1.227
   H(+) + N-acetylglucosamine--N-acetylmuramyl-(pentapeptide) pyrophosphoryl-decaprenol + UDP ⇌ N-acetylmuramoyl-pentapeptide-diphospho-decaprenol + UDP-N-acetyl-alpha-D-glucosamine(2-)  (intracellular)
   Genes: MetaCyc_GHKZ_1799_MONOMER

744. RXN-14025
   UMP(2-) + H2O ⇌ uridine + phosphate  (intracellular)
   Genes: MetaCyc_GHKZ_3176_MONOMER

745. MNXR22116_i, EC 3.2.1.23
   H2O + XXLG xyloglucan oligosaccharide ⇌ beta-D-galactose + XXXG xyloglucan oligosaccharide  (intracellular)
   Genes: MetaCyc_GHKZ_1067_MONOMER or MetaCyc_GHKZ_2127_MONOMER

746. MNXR61701_i, EC 3.2.1.23
   H2O + a beta-D-galactoside ⇌ beta-D-galactose + a non galactosylated galactose acceptor  (intracellular)
   Genes: MetaCyc_GHKZ_1067_MONOMER or MetaCyc_GHKZ_2127_MONOMER

747. MNXR61892_i, EC 3.2.1.108, 3.2.1.23
   H2O + alpha-lactose ⇌ beta-D-glucose + beta-D-galactose  (intracellular)
   Genes: MetaCyc_GHKZ_1067_MONOMER or MetaCyc_GHKZ_2127_MONOMER

748. 3-Ketolactose galactohydrolase (MNXR59713_i), EC 3.2.1.23
   H2O + 3'-ketolactose ⇌ beta-D-glucose + 3-keto-beta-D-galactose  (intracellular)
   Genes: MetaCyc_GHKZ_1067_MONOMER or MetaCyc_GHKZ_2127_MONOMER
   KEGG R04783, R06144

749. MNXR20123_i, EC 3.2.1.22
   H2O + beta-melibiose ⇌ beta-D-glucose + alpha-D-galactose  (intracellular)
   Genes: MetaCyc_GHKZ_4248_MONOMER

750. MNXR19767_i, EC 3.2.1.39
   H2O + a 1,3-β-D-glucan ⇌ beta-D-glucose + a 1,3-β-D-glucan  (intracellular)
   Genes: MetaCyc_GHKZ_213_MONOMER

751. MNXR21524_i, EC 3.2.1.22
   stachyose + H2O ⇌ alpha-D-galactose + raffinose  (intracellular)
   Genes: MetaCyc_GHKZ_4248_MONOMER

752. MNXR8754_i, EC 5.1.3.3, 5.1.3.-
   beta-D-galactose ⇌ alpha-D-galactose  (intracellular)
   Genes: MetaCyc_GHKZ_5513_MONOMER or MetaCyc_GHKZ_5076_MONOMER

753. MNXR20373_i, EC 2.7.1.6
   H(+) + alpha-D-galactose 1-phosphate(2-) + ADP ⇌ ATP + alpha-D-galactose  (intracellular)
   Genes: MetaCyc_GHKZ_4598_MONOMER

754. MNXR22118_i, EC 3.2.1.23
   2 H2O + XLLG xyloglucan oligosaccharide ⇌ 2 beta-D-galactose + XXXG xyloglucan oligosaccharide  (intracellular)
   Genes: MetaCyc_GHKZ_1067_MONOMER or MetaCyc_GHKZ_2127_MONOMER

755. MNXR22117_i, EC 3.2.1.23
   H2O + XLXG xyloglucan oligosaccharide ⇌ beta-D-galactose + XXXG xyloglucan oligosaccharide  (intracellular)
   Genes: MetaCyc_GHKZ_1067_MONOMER or MetaCyc_GHKZ_2127_MONOMER

756. MNXR20567_i, EC 2.7.1.59
   H(+) + N-acetyl-D-glucosamine 6-phosphate + ADP ⇌ N-acetyl-beta-D-glucosamine + ATP  (intracellular)
   Genes: MetaCyc_GHKZ_4558_MONOMER

757. MNXR63890_i, EC 3.2.1.52
   N-acetyl-beta-D-glucosamine + 1,6-anhydro-N-acetyl-beta-muramate ⇌ N-acetyl-β-D-glucosamine(anhydrous)-N-acetylmuramate + H2O  (intracellular)
   Genes: MetaCyc_GHKZ_562_MONOMER or MetaCyc_GHKZ_1844_MONOMER or MetaCyc_GHKZ_2038_MONOMER or MetaCyc_GHKZ_2819_MONOMER or MetaCyc_GHKZ_3485_MONOMER or MetaCyc_GHKZ_3909_MONOMER

758. MNXR24134_i
   selenophosphate + tRNA containing 5-methylaminomethyl-2-thiouridylate ⇌ tRNA containing 5-methylaminomethyl-2-selenouridine + unknown  (intracellular)
   Genes: MetaCyc_GHKZ_5762_MONOMER

759. MNXR32942_i, EC 5.3.1.5
   aldehydo-D-xylose ⇌ D-xylulose  (intracellular)
   Genes: MetaCyc_GHKZ_2973_MONOMER

760. MNXR5372_i, EC 2.7.1.17
   H(+) + D-xylulose 5-phosphate(2-) + ADP ⇌ ATP + D-xylulose  (intracellular)
   Genes: MetaCyc_GHKZ_1099_MONOMER

761. MNXR20037_i, EC 5.3.3.14
   a cis-Δ3-decenoyl-[acp] ⇌ a trans-Δ2-decenoyl-[acp]  (intracellular)

762. MNXR22022_i, EC 3.1.1.1
   H2O + benzyl-6-hydroxy-2-cyclohexene-on-oyl ⇌ H(+) + benzyl alcohol + 6-hydroxy-2-cyclohexen-one-carboxylate  (intracellular)
   Genes: MetaCyc_GHKZ_498_MONOMER or MetaCyc_GHKZ_501_MONOMER or MetaCyc_GHKZ_1347_MONOMER or MetaCyc_GHKZ_1565_MONOMER or MetaCyc_GHKZ_4053_MONOMER or MetaCyc_GHKZ_4907_MONOMER or MetaCyc_GHKZ_4285_MONOMER

763. MNXR22021_i, EC 3.1.1.1
   H2O + salicyl-6-hydroxy-2-cyclohexene-on-oyl ⇌ H(+) + salicyl alcohol + 6-hydroxy-2-cyclohexen-one-carboxylate  (intracellular)
   Genes: MetaCyc_GHKZ_498_MONOMER or MetaCyc_GHKZ_501_MONOMER or MetaCyc_GHKZ_1347_MONOMER or MetaCyc_GHKZ_1565_MONOMER or MetaCyc_GHKZ_4053_MONOMER or MetaCyc_GHKZ_4907_MONOMER or MetaCyc_GHKZ_4285_MONOMER

764. MNXR24324_i, EC 3.1.13.1
   AMP + RNase II substrate with no poly-A tail ⇌ RNase II poly-A substrate mRNA  (intracellular)
   Genes: MetaCyc_GHKZ_4423_MONOMER or MetaCyc_GHKZ_1310_MONOMER

765. MNXR49662_i, EC 3.2.1.4
   cellodextrin ⇌ cellulose + H2O  (intracellular)
   Genes: MetaCyc_GHKZ_5989_MONOMER or MetaCyc_GHKZ_20_MONOMER or MetaCyc_GHKZ_74_MONOMER or MetaCyc_GHKZ_424_MONOMER or MetaCyc_GHKZ_870_MONOMER or MetaCyc_GHKZ_2156_MONOMER or MetaCyc_GHKZ_2159_MONOMER or MetaCyc_GHKZ_2216_MONOMER or MetaCyc_GHKZ_2293_MONOMER or MetaCyc_GHKZ_2295_MONOMER or MetaCyc_GHKZ_2299_MONOMER or MetaCyc_GHKZ_2303_MONOMER or MetaCyc_GHKZ_2592_MONOMER or MetaCyc_GHKZ_2594_MONOMER or MetaCyc_GHKZ_2647_MONOMER or MetaCyc_GHKZ_2652_MONOMER or MetaCyc_GHKZ_3677_MONOMER or MetaCyc_GHKZ_4059_MONOMER or MetaCyc_GHKZ_4409_MONOMER or MetaCyc_GHKZ_4665_MONOMER or MetaCyc_GHKZ_4810_MONOMER or MetaCyc_GHKZ_4811_MONOMER or MetaCyc_GHKZ_4815_MONOMER or MetaCyc_GHKZ_5280_MONOMER or MetaCyc_GHKZ_5281_MONOMER or MetaCyc_GHKZ_5324_MONOMER or MetaCyc_GHKZ_5549_MONOMER or MetaCyc_GHKZ_5660_MONOMER or MetaCyc_GHKZ_2897_MONOMER

766. MNXR62032_i, EC 5.1.99.1
   (S)-methylmalonyl-CoA ⇌ (R)-methylmalonyl-CoA  (intracellular)
   Genes: MetaCyc_GHKZ_5490_MONOMER

767. MNXR49336_i, EC 5.2.1.8
   peptidylproline (ω = 180) ⇌ peptidylproline (ω = 0)  (intracellular)
   Genes: MetaCyc_GHKZ_844_MONOMER or MetaCyc_GHKZ_2402_MONOMER or MetaCyc_GHKZ_2429_MONOMER or MetaCyc_GHKZ_2969_MONOMER or MetaCyc_GHKZ_3599_MONOMER or MetaCyc_GHKZ_3611_MONOMER or MetaCyc_GHKZ_3645_MONOMER or MetaCyc_GHKZ_4192_MONOMER or MetaCyc_GHKZ_4849_MONOMER or MetaCyc_GHKZ_4850_MONOMER or MetaCyc_GHKZ_4927_MONOMER or MetaCyc_GHKZ_2401_MONOMER

768. MNXR37688_i, EC 6.2.1.26
   ADP + phosphate + 4-(2'-carboxyphenyl)-4-oxobutyryl-CoA ⇌ CoA + 2-succinatobenzoate + ATP  (intracellular)
   Genes: MetaCyc_GHKZ_1020_MONOMER or MetaCyc_GHKZ_4217_MONOMER

769. MNXR24138_i, EC 4.2.99.18
   a DNA containing a apyrimidinic site ⇌ a damaged DNA pyrimidine  (intracellular)
   Genes: MetaCyc_GHKZ_2137_MONOMER or MetaCyc_GHKZ_3463_MONOMER

770. MNXR20028_i, EC 4.2.99.18
   a 3'-terminal unsaturated sugar + a 5'-phosphopolynucleotide ⇌ a DNA containing abasic site  (intracellular)
   Genes: MetaCyc_GHKZ_2137_MONOMER or MetaCyc_GHKZ_3463_MONOMER

771. MNXR61714_i, EC 3.2.1.55
   H2O + a (1->5)-α-L-arabinan oligosaccharide ⇌ beta-L-arabinofuranose  (intracellular)
   Genes: MetaCyc_GHKZ_1416_MONOMER or MetaCyc_GHKZ_3411_MONOMER or MetaCyc_GHKZ_5785_MONOMER

772. MNXR19655_i, EC 3.1.22.4
   DNA combined with exogenous DNA to form a recombinational junction ⇌ resolution of recombinational junction formation of two intact strands  (intracellular)
   Genes: MetaCyc_GHKZ_814_MONOMER or MetaCyc_GHKZ_4169_MONOMER

773. MNXR61477_i, EC 3.8.1.10, 3.8.1.2
   H2O + an (S)-2-haloacid ⇌ (R)-2-hydroxyacid + halide  (intracellular)
   Genes: MetaCyc_GHKZ_4051_MONOMER or MetaCyc_GHKZ_5385_MONOMER

774. MNXR61727_i, EC 3.2.1.8
   H2O + a (1→4)-β-D-xylan ⇌ xylotetraose  (intracellular)
   Genes: MetaCyc_GHKZ_5772_MONOMER or MetaCyc_GHKZ_5775_MONOMER

775. MNXR61705_i, EC 3.2.1.37
   H2O + xylotetraose ⇌ beta-D-xylose  (intracellular)
   Genes: MetaCyc_GHKZ_493_MONOMER or MetaCyc_GHKZ_1411_MONOMER or MetaCyc_GHKZ_5773_MONOMER

776. MNXR2316_i, EC 6.3.3.2
   (6R)-5,10-methenyltetrahydrofolate + ADP + phosphate ⇌ (6S)-5-formyltetrahydrofolate(2-) + ATP  (intracellular)
   Genes: MetaCyc_GHKZ_2841_MONOMER

777. MNXR24256_i, EC 5.1.3.-, 5.1.3.n3
   beta-L-rhamnopyranose ⇌ alpha-L-rhamnopyranose  (intracellular)
   Genes: MetaCyc_GHKZ_1418_MONOMER

778. MNXR4586_i, EC 2.7.1.16, 2.7.1.47
   H(+) + D-ribulose 5-phosphate(2-) + ADP ⇌ ATP + D-ribulose  (intracellular)

779. MNXR61695_i, EC 3.2.1.152
   alpha-D-Manp-(1->6)-D-Manp + an N-acetyl-β-D-glucosaminyl-(1->4)-N-acetyl-β-D-glucosaminyl-[glycoprotein] ⇌ a α-D-mannosyl-(1->6)-β-D-mannosyl-(1->4)-N-acetyl-β-D-glucosaminyl-(1->4)-N-acetyl-β-D-glucosaminyl-[glycoprotein] + H2O  (intracellular)
   Genes: MetaCyc_GHKZ_2792_MONOMER

780. MNXR62122_i, EC 2.7.1.16
   H(+) + L-xylulose 5-phosphate(2-) + ADP ⇌ L(or D)-ribulose + ATP  (intracellular)
   Genes: MetaCyc_GHKZ_3409_MONOMER

781. MNXR5448_i, EC 2.7.1.16
   H(+) + ADP + L-ribulose 5-phosphate(2-) ⇌ ATP + L-ribulose  (intracellular)

782. MNXR5440_i, EC 5.3.1.4
   L-ribulose ⇌ L-arabinopyranose  (intracellular)
   Genes: MetaCyc_GHKZ_3852_MONOMER or MetaCyc_GHKZ_3410_MONOMER

783. MNXR21182_i
   4 H2O + 2 a peptidoglycan dimer (mycobacteria) ⇌ H(+) + a peptidoglycan with D,D cross-links (mycobacteria) + 4 D-alanine zwitterion + ω, mono-trans,octa-cis-decaprenyl diphosphate  (intracellular)
   Genes: MetaCyc_GHKZ_4405_MONOMER

784. MNXR21372_i, EC 2.4.1.-
   H(+) + ω, mono-trans,octa-cis-decaprenyl diphosphate + a peptidoglycan dimer (mycobacteria) ⇌ 2 N-acetylglucosamine--N-acetylmuramyl-(pentapeptide) pyrophosphoryl-decaprenol  (intracellular)
   Genes: MetaCyc_GHKZ_4405_MONOMER

785. MNXR21181_i
   4 H2O + 2 a peptidoglycan dimer (mycobacteria) ⇌ H(+) + a peptidoglycan with L,D cross-links (mycobacteria) + 4 D-alanine zwitterion + ω, mono-trans,octa-cis-decaprenyl diphosphate  (intracellular)

786. MNXR62348_i, EC 3.4.16.4
   a peptidoglycan dimer (meso-diaminopimelate containing) + 2 H2O ⇌ a peptidoglycan with D,D cross-links (meso-diaminopimelate containing) + 2 D-alanine zwitterion + Undecaprenyl diphosphate  (intracellular)
   Genes: MetaCyc_GHKZ_3472_MONOMER

787. MNXR61525_i, EC 2.4.1.129
   undecaprenyldiphosphonato-N-acetyl-(N-acetylglucosaminyl)muramoyl-L-alanyl-gamma-D-glutamyl-L-lysyl-D-alanyl-D-alanine + peptidoglycan ⇌ peptidoglycan + Undecaprenyl diphosphate  (intracellular)
   Genes: MetaCyc_GHKZ_1516_MONOMER or MetaCyc_GHKZ_3472_MONOMER or MetaCyc_GHKZ_3893_MONOMER or MetaCyc_GHKZ_4405_MONOMER or MetaCyc_GHKZ_4913_MONOMER

788. MNXR62355_i, EC 2.4.1.129
   H(+) + a peptidoglycan dimer (tetrapeptide) + Undecaprenyl diphosphate ⇌ 2 N-acetylmuramoyl-L-alanyl-D-isoglutaminyl-N-(β-D-asparaginyl)-L-lysyl-D-alanine-diphosphoundecaprenyl-N-acetylglucosamine  (intracellular)
   Genes: MetaCyc_GHKZ_1516_MONOMER or MetaCyc_GHKZ_3472_MONOMER or MetaCyc_GHKZ_3893_MONOMER or MetaCyc_GHKZ_4405_MONOMER or MetaCyc_GHKZ_4913_MONOMER

789. MNXR62347_i, EC 2.4.1.129
   H(+) + a peptidoglycan dimer (S. aureus) + Undecaprenyl diphosphate ⇌ 2 undecaprenyldiphospho-N-acetyl-(N-acetylglucosaminyl)muramoyl-L-alanyl-D-isoglutaminyl-(glycyl)5-L-lysyl-D-alanyl-D-alanine  (intracellular)
   Genes: MetaCyc_GHKZ_1516_MONOMER or MetaCyc_GHKZ_3472_MONOMER or MetaCyc_GHKZ_3893_MONOMER or MetaCyc_GHKZ_4405_MONOMER or MetaCyc_GHKZ_4913_MONOMER

790. MNXR63920_i, EC 2.4.1.129
   H(+) + a peptidoglycan dimer (meso-diaminopimelate containing) + Undecaprenyl diphosphate ⇌ 2 N-acetylmuramoyl-L-alanyl-D-glutamyl-meso-2,6-diaminopimelyl-D-alanyl-D-alanine-diphosphoundecaprenyl-N-acetylglucosamine  (intracellular)
   Genes: MetaCyc_GHKZ_1610_MONOMER or MetaCyc_GHKZ_1516_MONOMER or MetaCyc_GHKZ_3472_MONOMER or MetaCyc_GHKZ_3893_MONOMER or MetaCyc_GHKZ_4405_MONOMER or MetaCyc_GHKZ_4913_MONOMER

791. MNXR62357_i, EC 2.4.1.129
   H(+) + a peptidoglycan dimer (E. faeciums) + Undecaprenyl diphosphate ⇌ 2 N-acetylmuramoyl-L-alanyl-D-isoglutaminyl-N-(β-D-asparaginyl)-L-lysyl-D-alanyl-D-alanine-diphosphoundecaprenyl-N-acetylglucosamine  (intracellular)
   Genes: MetaCyc_GHKZ_1516_MONOMER or MetaCyc_GHKZ_3472_MONOMER or MetaCyc_GHKZ_3893_MONOMER or MetaCyc_GHKZ_4405_MONOMER or MetaCyc_GHKZ_4913_MONOMER

792. RXN-14029
   a purine 2'-deoxyribonucleoside: + phosphate ⇌ purine nucleobase + 2-deoxy-alpha-D-ribose 1-phosphate(2-)  (intracellular)
   Genes: MetaCyc_GHKZ_4606_MONOMER

793. MNXR37237_i, EC 2.4.2.1
   purine ribonucleoside + phosphate ⇌ alpha-D-ribose 1-phosphate(2-) + purine nucleobase  (intracellular)
   Genes: MetaCyc_GHKZ_4606_MONOMER

794. MNXR37677_i, EC 2.4.2.1
   purine ribonucleoside + arsenate(2-) ⇌ ribose-1-arsenate + purine nucleobase  (intracellular)
   Genes: MetaCyc_GHKZ_4606_MONOMER

795. D-glycero-beta-D-manno-heptose-7-phosphate aldose-ketose-isomerase (MNXR19002_i), EC 5.3.1.28
   sedoheptulose 7-phosphate(2-) ⇌ D-glycero-D-manno-heptose 7-phosphate  (intracellular)
   Genes: MetaCyc_GHKZ_4223_MONOMER
   KEGG R09768

796. MNXR19579_i, EC 2.7.13.3
   H(+) + a protein N-phospho-L-histidine + ADP ⇌ ATP + a [protein]-L-histidine  (intracellular)
   Genes: MetaCyc_GHKZ_659_MONOMER or MetaCyc_GHKZ_3308_MONOMER or MetaCyc_GHKZ_3401_MONOMER or MetaCyc_GHKZ_5165_MONOMER or MetaCyc_GHKZ_5166_MONOMER

797. MNXR49770_i, EC 3.4.21.111
   aromatic amino acid ⇌ an ester of aromatic amino acids  (intracellular)
   Genes: MetaCyc_GHKZ_1109_MONOMER

798. MNXR20621_i, EC 1.11.1.7
   2 H2O + 2 a phenoxyl radical of a phenolic donor ⇌ a phenolic donor + hydrogen peroxide  (intracellular)
   Genes: MetaCyc_GHKZ_4024_MONOMER

799. MNXR24096_i, EC 1.14.13.105
   H(+) + 3-isopropenyl-6-oxoheptanoate ⇌ 7-hydroxy-4-isopropenyl-7-methyloxepan-2-one  (intracellular)

800. MNXR61771_i, EC 3.4.21.111
   nonpolar amino acid ⇌ an ester of hydrophobic-amino acids  (intracellular)
   Genes: MetaCyc_GHKZ_1109_MONOMER

801. R03445 (MNXR3187_i)
   H(+) + 4-(2-aminophenyl)-2,4-dioxobutanoate ⇌ H(+) + kynurenate + H2O  (intracellular)
   KEGG R03445

802. MNXR20792_i
   (S)-4,5-dihydroxypentane-2,3-dione ⇌ (2S,4S)-2-methyl-2,4-dihydroxydihydrofuran-3-one  (intracellular)

803. MNXR20794_i
   H2O + (2S,4S)-2-methyl-2,4-dihydroxydihydrofuran-3-one ⇌ (2S,4S)-2-methyl-2,3,3,4-tetrahydroxytetrahydrofuran  (intracellular)

804. MNXR21667_i, EC 2.4.2.1
   5'-chloro-5'-deoxyadenosine + phosphate ⇌ 5-chloro-5-deoxyribose 1-phosphate + adenine  (intracellular)
   Genes: MetaCyc_GHKZ_4606_MONOMER

805. MNXR21687_i, EC 2.4.2.1
   5'-deoxy-5'-fluoroadenosine + phosphate ⇌ 5-fluoro-5-deoxy-D-ribose-1-phosphate + adenine  (intracellular)
   Genes: MetaCyc_GHKZ_4606_MONOMER

806. MNXR22398_i
   2,3-diketogulonate ⇌ 2-carboxy-L-xylonolactone  (intracellular)

807. MNXR22399_i
   H2O + 2-carboxy-L-xylonolactone ⇌ H(+) + 2-carboxy-L-threo-pentonate  (intracellular)

808. MNXR63184_i
   2-acylglycerol ⇌ a monoacylglycerol  (intracellular)

809. MNXR62925_i
   2,6-dioxo-6-phenylhexa-3-enoate ⇌ 2,6-Dioxo-6-phenylhexa-3-enoate  (intracellular)

810. MNXR63873_i, EC 2.7.7.-
   single-stranded DNA ⇌ a short RNA Segment  (intracellular)
   Genes: MetaCyc_GHKZ_4361_MONOMER or MetaCyc_GHKZ_5055_MONOMER

811. MNXR61838_i, EC 5.99.1.3
   ATP + double-stranded DNA ⇌ a negatively supercoiled DNA + ADP + phosphate  (intracellular)
   Genes: MetaCyc_GHKZ_4620_MONOMER or MetaCyc_GHKZ_4638_MONOMER or MetaCyc_GHKZ_4993_MONOMER

812. MNXR20040_i, EC 5.99.1.2
   a negatively supercoiled DNA ⇌ a relaxed DNA  (intracellular)
   Genes: MetaCyc_GHKZ_3152_MONOMER or MetaCyc_GHKZ_4758_MONOMER

813. MNXR20475_i, EC 2.7.1.95
   H(+) + a kanamycin-3-phosphate + ADP ⇌ kanamycins + ATP  (intracellular)
   Genes: MetaCyc_GHKZ_570_MONOMER or MetaCyc_GHKZ_2168_MONOMER or MetaCyc_GHKZ_3453_MONOMER or MetaCyc_GHKZ_5054_MONOMER

814. MNXR63914_i, EC 3.2.1.-
   alpha-lactose ⇌ beta-(1->6)-galactobiose  (intracellular)
   Genes: MetaCyc_GHKZ_1067_MONOMER

815. MNXR62124_i
   (S)-4,5-dihydroxypentane-2,3-dione ⇌ (2R,4S)-2-methyl-2,4-dihydroxydihydrofuran-3-one  (intracellular)

816. MNXR62125_i
   H2O + (2R,4S)-2-methyl-2,4-dihydroxydihydrofuran-3-one ⇌ (2R,4S)-2-methyltetrahydrofuran-2,3,3,4-tetrol  (intracellular)

817. MNXR19809_i, EC 3.2.1.99
   a (1->5)-α-L-arabinan oligosaccharide ⇌ an L-arabinan + H2O  (intracellular)

818. R03954 (MNXR59571_i)
   H(+) + H2O + xanthurenate ⇌ H(+) + 4-(2-amino-3-hydroxyphenyl)-2,4-dioxobutanoate  (intracellular)
   KEGG R03954

819. MNXR63002_i
   2-Hydroxy-2,4-pentadienoate ⇌ (3Z)-2-oxopent-3-enoate  (intracellular)

820. MNXR2850_i, EC 5.3.1.12
   D-galacturonate ⇌ D-tagaturonate  (intracellular)
   Genes: MetaCyc_GHKZ_2305_MONOMER

821. MNXR36807_i, EC 2.6.1.50
   1-ammonio-1-deoxy-scyllo-inositol + 2-oxoglutaramate ⇌ L-glutamine zwitterion + 2D-2,3,5/4,6-pentahydroxycyclohexanone  (intracellular)
   Genes: MetaCyc_GHKZ_1920_MONOMER or MetaCyc_GHKZ_2791_MONOMER or MetaCyc_GHKZ_2893_MONOMER or MetaCyc_GHKZ_3598_MONOMER or MetaCyc_GHKZ_3978_MONOMER

822. MNXR61723_i, EC 3.2.1.75
   a 1,6-β-D-glucan + H2O ⇌ a (1→6)-β-linked oligosaccharide  (intracellular)
   Genes: MetaCyc_GHKZ_2290_MONOMER

823. MNXR61645_i, EC 3.1.21.1
   double-stranded DNA ⇌ a 5' phosphodinucleotide + a 5'-phosphooligonucleotide  (intracellular)
   Genes: MetaCyc_GHKZ_5892_MONOMER or MetaCyc_GHKZ_4090_MONOMER or MetaCyc_GHKZ_4931_MONOMER

824. MNXR63859_i, EC 3.1.11.5
   double-stranded DNA ⇌ a 5'-phosphooligonucleotide  (intracellular)
   Genes: MetaCyc_GHKZ_3803_MONOMER

825. MNXR22400_i
   cyclic- 3,4-O-oxalyl-L-threonate ⇌ cyclic-2,3-O-oxalyl-L-threonate  (intracellular)

826. MNXR62415_i, EC 3.2.1.52
   H2O + an N-acetyl-D-galactosalaminyl-[glycoprotein] ⇌ Polysaccharide + N-acetyl-beta-D-galactosamine  (intracellular)
   Genes: MetaCyc_GHKZ_562_MONOMER or MetaCyc_GHKZ_1844_MONOMER or MetaCyc_GHKZ_2038_MONOMER or MetaCyc_GHKZ_2819_MONOMER or MetaCyc_GHKZ_3485_MONOMER or MetaCyc_GHKZ_3909_MONOMER

827. MNXR62645_i, EC 3.2.1.52
   H2O + beta-D-GlcpNAc-(1->4)-beta-D-GlcpNAc-(1->4)-beta-D-GlcpNAc ⇌ N-acetyl-D-glucosamine + N,N'-diacetylchitobiose  (intracellular)
   Genes: MetaCyc_GHKZ_562_MONOMER or MetaCyc_GHKZ_1844_MONOMER or MetaCyc_GHKZ_2038_MONOMER or MetaCyc_GHKZ_2819_MONOMER or MetaCyc_GHKZ_3485_MONOMER or MetaCyc_GHKZ_3909_MONOMER

828. beta-Lactamhydrolase (MNXR37040_i), EC 3.5.2.6
   beta-lactam + H2O ⇌ a substituted β-amino acid  (intracellular)
   Genes: MetaCyc_GHKZ_5986_MONOMER or MetaCyc_GHKZ_5726_MONOMER or MetaCyc_GHKZ_5727_MONOMER or MetaCyc_GHKZ_6_MONOMER or MetaCyc_GHKZ_216_MONOMER or MetaCyc_GHKZ_555_MONOMER or MetaCyc_GHKZ_563_MONOMER or MetaCyc_GHKZ_950_MONOMER or MetaCyc_GHKZ_1044_MONOMER or MetaCyc_GHKZ_1133_MONOMER or MetaCyc_GHKZ_1181_MONOMER or MetaCyc_GHKZ_2590_MONOMER or MetaCyc_GHKZ_3085_MONOMER or MetaCyc_GHKZ_3086_MONOMER or MetaCyc_GHKZ_3090_MONOMER or MetaCyc_GHKZ_3696_MONOMER or MetaCyc_GHKZ_3818_MONOMER or MetaCyc_GHKZ_4829_MONOMER or MetaCyc_GHKZ_5393_MONOMER or MetaCyc_GHKZ_5405_MONOMER or MetaCyc_GHKZ_5580_MONOMER or MetaCyc_GHKZ_3182_MONOMER or MetaCyc_GHKZ_4427_MONOMER or MetaCyc_GHKZ_4494_MONOMER
   KEGG R03743

829. MNXR20648_i, EC 2.7.1.78
   a 5'-dephospho-DNA + ATP ⇌ a 5'-phospho-DNA + ADP  (intracellular)
   Genes: MetaCyc_GHKZ_799_MONOMER

830. MNXR62606_i, EC 3.1.1.29
   H2O + Asn-tRNA(Asn) ⇌ 2 H(+) + L-asparagine zwitterion + tRNA(Asn)  (intracellular)
   Genes: MetaCyc_GHKZ_238_MONOMER

831. MNXR61873_i, EC 3.1.1.29
   H2O + N-substituted aminoacyl-tRNA ⇌ an N-substituted amino acid + polynucleotide  (intracellular)
   Genes: MetaCyc_GHKZ_238_MONOMER

832. L-Leucyl-tRNA:protein leucyltransferase (MNXR59540_i), EC 2.3.2.6
   Leu-tRNA(Leu) + protein polypeptide chain ⇌ L-leucyl-protein + polynucleotide  (intracellular)
   Genes: MetaCyc_GHKZ_1776_MONOMER
   KEGG R03813

833. (S)-4-Hydroxymandelate racemase (MNXR15580_i), EC 5.1.2.2
   (S)-4-hydroxymandelate ⇌ (R)-4-hydroxymandelate  (intracellular)
   Genes: MetaCyc_GHKZ_438_MONOMER or MetaCyc_GHKZ_2242_MONOMER or MetaCyc_GHKZ_2643_MONOMER or MetaCyc_GHKZ_4010_MONOMER
   KEGG R04161

834. RXN-14026
   CMP + H2O ⇌ cytidine + phosphate  (intracellular)
   Genes: MetaCyc_GHKZ_3176_MONOMER

835. MNXR63918_i, EC 3.1.2.-
   H2O + 3-trans,5-cis-tetradecadienoyl-CoA ⇌ H(+) + CoA + 3-trans,5-cis-tetradecadienoate  (intracellular)

836. MNXR62226_i, EC 4.1.2.25
   glycolaldehyde + 2-amino-6-(hydroxymethyl)-7,8-dihydropteridin-4-ol ⇌ 7,8-dihydromonapterin  (intracellular)
   Genes: MetaCyc_GHKZ_2406_MONOMER

837. MNXR63919_i
   3-trans,5-cis-tetradecadienoyl-CoA ⇌ 2-trans,5-cis-tetradecadienoyl-CoA  (intracellular)

838. MNXR24269_i
   H2O + 2-trans,5-cis-tetradecadienoyl-CoA ⇌ 3-hydroxy-5-cis-tetradecenoyl-CoA  (intracellular)
   Genes: MetaCyc_GHKZ_226_MONOMER or MetaCyc_GHKZ_517_MONOMER or MetaCyc_GHKZ_1413_MONOMER or MetaCyc_GHKZ_4358_MONOMER or MetaCyc_GHKZ_5640_MONOMER

839. MNXR24206_i, EC 2.7.7.-
   an insertion sequence element IS30 ⇌ an insertion sequence IS30 with integrated transposon  (intracellular)
   Genes: MetaCyc_GHKZ_3971_MONOMER or MetaCyc_GHKZ_3994_MONOMER

840. MNXR26369_i, EC 6.3.2.10
   H(+) + UDP-N-acetylmuramoyl-L-alanyl-gamma-D-glutamyl-L-lysyl-D-alanyl-D-alanine(3-) + ADP + phosphate ⇌ ATP + D-alanyl-D-alanine + UDP-N-acetylmuramoyl-L-alanyl-D-gamma-glutamyl-L-lysine(3-)  (intracellular)
   Genes: MetaCyc_GHKZ_2262_MONOMER

841. MNXR61710_i, EC 3.2.1.49
   H2O + N-acetyl-α-D-glucosaminyl-[glycoprotein] ⇌ N-acetyl-alpha-D-galactosamine + MNXM39799_i  (intracellular)
   Genes: MetaCyc_GHKZ_240_MONOMER or MetaCyc_GHKZ_1923_MONOMER or MetaCyc_GHKZ_2631_MONOMER

842. MNXR24139_i, EC 3.2.2.23
   an AP(apurinic or apyrimidinic) site created by glycosylic bond cleavage ⇌ a damaged DNA (purine or pyrimidine)  (intracellular)
   Genes: MetaCyc_GHKZ_1529_MONOMER

843. MNXR20574_i, EC 2.7.1.60
   H(+) + ADP + an N-acyl-D-mannosamine 6-phosphate ⇌ ATP + an N-acyl-D-mannosamine  (intracellular)
   Genes: MetaCyc_GHKZ_4833_MONOMER

844. MNXR20571_i, EC 5.1.3.8
   an N-acyl-D-mannosamine ⇌ an N-acyl-D-glucosamine  (intracellular)
   Genes: MetaCyc_GHKZ_404_MONOMER or MetaCyc_GHKZ_3676_MONOMER or MetaCyc_GHKZ_4550_MONOMER or MetaCyc_GHKZ_4627_MONOMER

845. MNXR62102_i, EC 2.5.1.17
   ATP + cob(I)yrinate a,c-diamide ⇌ adenosylcob(III)yrinate a,c-diamide + triphosphate(4-)  (intracellular)
   Genes: MetaCyc_GHKZ_3163_MONOMER

846. BIOMASS_REACTION
   glycine + L-tyrosine zwitterion + L-aspartate(1-) + L-lysinium(1+) + L-threonine zwitterion + L-isoleucine zwitterion + L-leucine zwitterion + L-valine zwitterion + L-argininium(1+) + L-asparagine zwitterion + glutamate(1-) + L-glutamine zwitterion + L-proline + L-histidine zwitterion + L-alanine zwitterion + L-serine + L-cysteine zwitterion + L-methionine zwitterion + L-phenylalanine + L-tryptophan zwitterion + AMP + GMP(3-) + CMP + UMP(2-) + dAMP + dGMP(2-) + dCMP(2-) + dTMP + glycogen + ATP → ADP + phosphate + biomass  (biomass)

847. ATP:protein phosphotransferase (MNXR59119_i), EC 2.7.1.13, 2.7.11.1, 2.7.11.10, 2.7.11.11, 2.7.11.12, 2.7.11.13, 2.7.11.17, 2.7.11.21, 2.7.11.22, 2.7.11.24, 2.7.11.25, 2.7.11.30, 2.7.11.8, 2.7.11.9, 2.7.12.1, 2.7.12.2
   ATP + protein polypeptide chain ⇌ a phosphoprotein + ADP  (intracellular)
   Genes: MetaCyc_GHKZ_3519_MONOMER or MetaCyc_GHKZ_5242_MONOMER
   KEGG R00162

848. MNXR61766_i, EC 3.4.19.5
   H2O + protein polypeptide chain ⇌ aspartate(1-) + protein polypeptide chain  (intracellular)
   Genes: MetaCyc_GHKZ_4297_MONOMER

849. MNXR19827_i, EC 3.4.11.-, 3.4.11.2, 3.4.21.-
   polypeptide ⇌ 2 polypeptide  (intracellular)
   Genes: MetaCyc_GHKZ_2846_MONOMER

850. MNXR36973_i, EC 4.2.2.20, 4.2.2.5
   chondroitin 4'-sulfate ⇌ 2-acetamido-2-deoxy-3-O-(4-deoxy-alpha-L-threo-hex-4-enopyranosyluronate)-4-O-sulfonato-D-galactopyranose(2-)  (intracellular)
   Genes: MetaCyc_GHKZ_2812_MONOMER

851. MNXR36972_i, EC 4.2.2.19, 4.2.2.20
   2-acetamido-2-deoxy-3-O-(4-deoxy-alpha-L-threo-hex-4-enopyranosyluronate)-4-O-sulfonato-D-galactopyranose(2-) ⇌ dermatan sulfate  (intracellular)

852. MNXR37431_i, EC 4.2.2.21
   2-acetamido-2-deoxy-3-O-(4-deoxy-alpha-L-threo-hex-4-enopyranosyluronate)-4-O-sulfonato-D-galactopyranose(2-) + dermatan sulfate ⇌ dermatan sulfate  (intracellular)

853. MNXR36974_i, EC 4.2.2.21
   chondroitin 4'-sulfate ⇌ 2-acetamido-2-deoxy-3-O-(4-deoxy-alpha-L-threo-hex-4-enopyranosyluronate)-4-O-sulfonato-D-galactopyranose(2-) + chondroitin 4'-sulfate  (intracellular)

854. MNXR62405_i, EC 4.2.2.20, 4.2.2.5
   chondroitin 6'-sulfate ⇌ 2-acetamido-2-deoxy-3-O-(4-deoxy-alpha-L-threo-hex-4-enopyranosyluronate)-6-O-sulfonato-D-galactopyranose(2-)  (intracellular)
   Genes: MetaCyc_GHKZ_2812_MONOMER

855. MNXR21970_i, EC 3.2.1.180
   H2O + 2-acetamido-2-deoxy-3-O-(4-deoxy-alpha-L-threo-hex-4-enopyranosyluronate)-6-O-sulfonato-D-galactopyranose(2-) ⇌ N-acetyl-beta-D-galactosamine 6-sulfate + 5-dehydro-4-deoxy-D-glucuronate  (intracellular)
   Genes: MetaCyc_GHKZ_424_MONOMER

856. MNXR62413_i, EC 4.2.2.21
   chondroitin 6'-sulfate ⇌ 2-acetamido-2-deoxy-3-O-(4-deoxy-alpha-L-threo-hex-4-enopyranosyluronate)-6-O-sulfonato-D-galactopyranose(2-) + chondroitin 6'-sulfate  (intracellular)

857. MNXR63593_i, EC 1.11.1.7
   hydrogen peroxide + 2 Betanidin ⇌ betanidin quinone + 2 H2O + Betanidin  (intracellular)
   Genes: MetaCyc_GHKZ_4024_MONOMER

858. MNXR20651_i, EC 2.7.4.1
   ATP + long chain polyphosphate ⇌ long chain polyphosphate + ADP  (intracellular)
   Genes: MetaCyc_GHKZ_4991_MONOMER

859. MNXR20341_i, EC 3.6.1.11
   H2O + long chain polyphosphate ⇌ long chain polyphosphate + phosphate  (intracellular)
   Genes: MetaCyc_GHKZ_3167_MONOMER

860. MNXR19798_i, EC 3.2.1.82
   a pectate + H2O ⇌ a pectate + alpha-D,alpha-D-digalacturonate  (intracellular)
   Genes: MetaCyc_GHKZ_2274_MONOMER